Pathway: Carbon metabolism - Lysinibacillus fusiformis
KEGG pathway lfu01200
Organism: Lysinibacillus fusiformis (Prokaryotes > Bacteria > Bacilli > Lysinibacillus)
Projected from a reference pathway through KEGG orthologs, so not all of it need apply to this organism.
Class: Pathway map

Carbon metabolism is the most basic aspect of life. This map presents an overall view of central carbon metabolism, where the number of carbons is shown for each compound denoted by a circle, excluding a cofactor (CoA, CoM, THF, or THMPT) that is replaced by an asterisk. The map contains carbon utilization pathways of glycolysis (map00010), pentose phosphate pathway (map00030), and citrate cycle (map00020), and six known carbon fixation pathways (map00710 and map00720) as well as some pathways of methane metabolism (map00680). The six carbon fixation pathways are: (1) reductive pentose phosphate cycle (Calvin cycle) in plants and cyanobacteria that perform oxygenic photosynthesis, (2) reductive citrate cycle in photosynthetic green sulfur bacteria and some chemolithoautotrophs, (3) 3-hydroxypropionate bi-cycle in photosynthetic green nonsulfur bacteria, two variants of 4-hydroxybutyrate pathways in Crenarchaeota called (4) hydroxypropionate-hydroxybutyrate cycle and (5) dicarboxylate-hydroxybutyrate cycle, and (6) reductive acetyl-CoA pathway in methanogenic bacteria.

## Citrate cycle (TCA cycle, Krebs cycle) (module M00009, complete in this genome)
1. Acetyl-CoA + Oxaloacetate <=> Citrate. Citrate + CoA <=> Acetyl-CoA + H2O + Oxaloacetate (R00351, EC 2.3.3.1). Catalysed by citrate synthase: HR49_06405, HR49_11755.
2. Citrate => Isocitrate. Citrate <=> cis-Aconitate + H2O (R01325, EC 4.2.1.3). Catalysed by aconitate hydratase: HR49_11305. Then: Isocitrate <=> cis-Aconitate + H2O (R01900, EC 4.2.1.3). Catalysed by aconitate hydratase: HR49_11305. Alternatively: Citrate <=> Isocitrate (R01324, EC 4.2.1.3). Catalysed by aconitate hydratase: HR49_11305.
3. Isocitrate => 2-Oxoglutarate. Isocitrate + NADP+ <=> Oxalosuccinate + NADPH + H+ (R01899, EC 1.1.1.42). Catalysed by isocitrate dehydrogenase: HR49_06410. Then: Oxalosuccinate <=> 2-Oxoglutarate + CO2 (R00268, EC 1.1.1.42). Catalysed by isocitrate dehydrogenase: HR49_06410. Alternatively: Isocitrate + NADP+ <=> 2-Oxoglutarate + CO2 + NADPH + H+ (R00267, EC 1.1.1.42). Catalysed by isocitrate dehydrogenase: HR49_06410.
4. 2-Oxoglutarate + Enzyme N6-(lipoyl)lysine => [Dihydrolipoyllysine-residue succinyltransferase] S-succinyldihydrolipoyllysine. 2-Oxoglutarate + Thiamin diphosphate <=> 3-Carboxy-1-hydroxypropyl-ThPP + CO2 (R00621, EC 1.2.4.2). Catalysed by 2-oxoglutarate dehydrogenase E1 component: HR49_12700. Then: 3-Carboxy-1-hydroxypropyl-ThPP + Enzyme N6-(lipoyl)lysine <=> [Dihydrolipoyllysine-residue succinyltransferase] S-succinyldihydrolipoyllysine + Thiamin diphosphate (R03316, EC 1.2.4.2). Catalysed by 2-oxoglutarate dehydrogenase E1 component: HR49_12700. Alternatively: 2-Oxoglutarate + Enzyme N6-(lipoyl)lysine <=> [Dihydrolipoyllysine-residue succinyltransferase] S-succinyldihydrolipoyllysine + CO2 (R01700, EC 1.2.4.2). Catalysed by 2-oxoglutarate dehydrogenase E1 component: HR49_12700.
5. [Dihydrolipoyllysine-residue succinyltransferase] S-succinyldihydrolipoyllysine => Succinyl-CoA + Enzyme N6-(dihydrolipoyl)lysine. Succinyl-CoA + Enzyme N6-(dihydrolipoyl)lysine <=> CoA + [Dihydrolipoyllysine-residue succinyltransferase] S-succinyldihydrolipoyllysine (R02570, EC 2.3.1.61). Catalysed by 2-oxoglutarate dehydrogenase E2 component (dihydrolipoamide succinyltransferase): HR49_12695.
6. Enzyme N6-(dihydrolipoyl)lysine => Enzyme N6-(lipoyl)lysine. Enzyme N6-(dihydrolipoyl)lysine + NAD+ <=> Enzyme N6-(lipoyl)lysine + NADH + H+ (R07618, EC 1.8.1.4). Catalysed by dihydrolipoyl dehydrogenase: HR49_09000, HR49_19375, HR49_19780.
- Alternative to steps 4-5: 2-Oxoglutarate <=> Succinyl-CoA. 2 Reduced ferredoxin + Succinyl-CoA + CO2 + 2 H+ <=> 2 Oxidized ferredoxin + 2-Oxoglutarate + CoA (R01197, EC 1.2.7.11, 1.2.7.3). Catalysed by 2-oxoglutarate/2-oxoacid ferredoxin oxidoreductase subunit alpha: HR49_18030; 2-oxoglutarate/2-oxoacid ferredoxin oxidoreductase subunit beta: HR49_18025.
7. Succinyl-CoA <=> Succinate. ATP + Succinate + CoA <=> ADP + Orthophosphate + Succinyl-CoA (R00405, EC 6.2.1.5). Catalysed by succinyl-CoA synthetase alpha subunit: HR49_18580; succinyl-CoA synthetase beta subunit: sucC (HR49_18585). Alternatively: Succinyl-CoA + Acetate <=> Acetyl-CoA + Succinate (R10343, EC 2.8.3.18). Catalysed by succinyl-CoA:acetate CoA-transferase: HR49_02560, HR49_21855.
8. Succinate <=> Fumarate. Quinone + Succinate <=> Hydroquinone + Fumarate (R02164, EC 1.3.5.1). Catalysed by succinate dehydrogenase flavoprotein subunit: sdhA (HR49_06735); succinate dehydrogenase iron-sulfur subunit: sdhB (HR49_06740); succinate dehydrogenase cytochrome b subunit: HR49_06730.
9. Fumarate <=> (S)-Malate. (S)-Malate <=> Fumarate + H2O (R01082, EC 4.2.1.2). Catalysed by fumarate hydratase, class I: HR49_03790; fumarate hydratase, class II: HR49_14345.
10. (S)-Malate => Oxaloacetate. (S)-Malate + NAD+ <=> Oxaloacetate + NADH + H+ (R00342, EC 1.1.1.37). Catalysed by malate dehydrogenase: HR49_06415, HR49_15565. Alternatively: (S)-Malate + Quinone <=> Oxaloacetate + Hydroquinone (R00361, EC 1.1.5.4). Catalysed by malate dehydrogenase (quinone): HR49_00395.

## Glycolysis, core module involving three-carbon compounds (module M00002, complete in this genome)
1. Glycerone phosphate <=> D-Glyceraldehyde 3-phosphate. D-Glyceraldehyde 3-phosphate <=> Glycerone phosphate (R01015, EC 5.3.1.1). Catalysed by triosephosphate isomerase (TIM): tpiA (HR49_04660).
2. D-Glyceraldehyde 3-phosphate <=> 3-Phospho-D-glyceroyl phosphate. D-Glyceraldehyde 3-phosphate + Orthophosphate + NAD+ <=> 3-Phospho-D-glyceroyl phosphate + NADH + H+ (R01061, EC 1.2.1.12, 1.2.1.59). Catalysed by glyceraldehyde 3-phosphate dehydrogenase (phosphorylating): HR49_04650; glyceraldehyde-3-phosphate dehydrogenase (NAD(P)+) (phosphorylating): HR49_06475. Alternatively: D-Glyceraldehyde 3-phosphate + Orthophosphate + NADP+ <=> 3-Phospho-D-glyceroyl phosphate + NADPH + H+ (R01063, EC 1.2.1.59). Catalysed by glyceraldehyde-3-phosphate dehydrogenase (NAD(P)+) (phosphorylating): HR49_06475.
3. 3-Phospho-D-glyceroyl phosphate <=> 3-Phospho-D-glycerate. ATP + 3-Phospho-D-glycerate <=> ADP + 3-Phospho-D-glyceroyl phosphate (R01512, EC 2.7.2.3). Catalysed by phosphoglycerate kinase: pgk (HR49_04655).
4. 3-Phospho-D-glycerate <=> 2-Phospho-D-glycerate. 2-Phospho-D-glycerate <=> 3-Phospho-D-glycerate (R01518, EC 5.4.2.11, 5.4.2.12). Catalysed by 2,3-bisphosphoglycerate-dependent phosphoglycerate mutase: HR49_13195, HR49_13530; 2,3-bisphosphoglycerate-independent phosphoglycerate mutase: HR49_04665.
5. 2-Phospho-D-glycerate <=> Phosphoenolpyruvate. 2-Phospho-D-glycerate <=> Phosphoenolpyruvate + H2O (R00658, EC 4.2.1.11). Catalysed by enolase 1/2/3: eno (HR49_04670).
6. Phosphoenolpyruvate => Pyruvate. ATP + Pyruvate <=> ADP + Phosphoenolpyruvate (R00200, EC 2.7.1.40). Catalysed by pyruvate kinase: HR49_06390.

## Pentose phosphate pathway, non-oxidative phase, fructose-6P => ribose-5P (module M00007, complete in this genome)
1. D-Fructose 6-phosphate + D-Glyceraldehyde 3-phosphate <=> D-Erythrose 4-phosphate + D-Xylulose 5-phosphate (R01067, EC 2.2.1.1). Catalysed by transketolase: HR49_17790.
2. D-Erythrose 4-phosphate + D-Fructose 6-phosphate <=> Sedoheptulose 7-phosphate + D-Glyceraldehyde 3-phosphate. Sedoheptulose 7-phosphate + D-Glyceraldehyde 3-phosphate <=> D-Erythrose 4-phosphate + D-Fructose 6-phosphate (R08575, EC 2.2.1.2). Catalysed by transaldolase: HR49_21110.
3. Sedoheptulose 7-phosphate + D-Glyceraldehyde 3-phosphate <=> D-Ribose 5-phosphate + D-Xylulose 5-phosphate (R01641, EC 2.2.1.1). Catalysed by transketolase: HR49_17790.
4. D-Xylulose 5-phosphate <=> D-Ribulose 5-phosphate. D-Ribulose 5-phosphate <=> D-Xylulose 5-phosphate (R01529, EC 5.1.3.1). Catalysed by ribulose-phosphate 3-epimerase: HR49_18755.
5. D-Ribulose 5-phosphate <=> D-Ribose 5-phosphate. D-Ribose 5-phosphate <=> D-Ribulose 5-phosphate (R01056, EC 5.3.1.6). Catalysed by ribose 5-phosphate isomerase B: HR49_21015.

## Glyoxylate cycle (module M00012, complete in this genome)
1. Acetyl-CoA + Oxaloacetate <=> Citrate. Reaction R00351 (HR49_06405, HR49_11755), as in step 1 of module M00009.
2. Citrate => cis-Aconitate. Reaction R01325 (HR49_11305), as in step 2 of module M00009.
3. cis-Aconitate => Isocitrate. Reaction R01900 (HR49_11305), as in step 2 of module M00009.
4. Isocitrate => Glyoxylate. Isocitrate <=> Succinate + Glyoxylate (R00479, EC 4.1.3.1). Catalysed by isocitrate/methylisocitrate lyase: HR49_23245.
5. Acetyl-CoA + Glyoxylate <=> (S)-Malate. (S)-Malate + CoA <=> Acetyl-CoA + H2O + Glyoxylate (R00472, EC 2.3.3.9). Catalysed by malate synthase: HR49_23240.
6. (S)-Malate <=> Oxaloacetate. Reaction R00342 (HR49_06415, HR49_15565), as in step 10 of module M00009.

## Glycine cleavage system (module M00621, complete in this genome)
1. Glycine + Lipoylprotein <=> [Protein]-S8-aminomethyldihydrolipoyllysine + CO2 (R03425, EC 1.4.4.2). Catalysed by glycine cleavage system P protein (glycine dehydrogenase) subunit 1: HR49_08460; glycine cleavage system P protein (glycine dehydrogenase) subunit 2: HR49_08465.
2. [Protein]-S8-aminomethyldihydrolipoyllysine + Tetrahydrofolate <=> Dihydrolipoylprotein + 5,10-Methylenetetrahydrofolate + Ammonia (R04125, EC 2.1.2.10). Catalysed by glycine cleavage system T protein (aminomethyltransferase): HR49_08455.
3. Dihydrolipoylprotein => Lipoylprotein. Dihydrolipoylprotein + NAD+ <=> Lipoylprotein + NADH + H+ (R03815, EC 1.8.1.4). Catalysed by dihydrolipoyl dehydrogenase: HR49_09000, HR49_19375, HR49_19780.
4. From the substrate of step 2: Glycine + Tetrahydrofolate => Ammonia + 5,10-Methylenetetrahydrofolate. Glycine + Tetrahydrofolate + NAD+ <=> 5,10-Methylenetetrahydrofolate + Ammonia + CO2 + NADH + H+ (R01221, EC 1.4.1.27). Catalysed by glycine cleavage system P protein (glycine dehydrogenase) subunit 1: HR49_08460; glycine cleavage system P protein (glycine dehydrogenase) subunit 2: HR49_08465; dihydrolipoyl dehydrogenase: HR49_09000, HR49_19375, HR49_19780; glycine cleavage system T protein (aminomethyltransferase): HR49_08455; glycine cleavage system H protein: HR49_05055.

## Serine biosynthesis, glycerate-3P => serine (module M00020, complete in this genome)
1. 3-Phospho-D-glycerate => 3-Phosphonooxypyruvate. 3-Phospho-D-glycerate + NAD+ <=> 3-Phosphonooxypyruvate + NADH + H+ (R01513, EC 1.1.1.95). Catalysed by D-3-phosphoglycerate dehydrogenase / 2-oxoglutarate reductase: HR49_04280.
2. 3-Phosphonooxypyruvate => O-Phospho-L-serine. O-Phospho-L-serine + 2-Oxoglutarate <=> 3-Phosphonooxypyruvate + L-Glutamate (R04173, EC 2.6.1.52). Catalysed by phosphoserine aminotransferase: HR49_08175.
3. O-Phospho-L-serine => L-Serine. O-Phospho-L-serine + H2O <=> L-Serine + Orthophosphate (R00582, EC 3.1.3.3). Catalysed by phosphoserine phosphatase: HR49_04275.

## Cysteine biosynthesis, serine => cysteine (module M00021, complete in this genome)
1. L-Serine => O-Acetyl-L-serine. L-Serine + Acetyl-CoA <=> O-Acetyl-L-serine + CoA (R00586, EC 2.3.1.30). Catalysed by serine O-acetyltransferase: HR49_00760, HR49_21685.
2. O-Acetyl-L-serine + Hydrogen sulfide => L-Cysteine. O-Acetyl-L-serine + Hydrogen sulfide <=> L-Cysteine + Acetate (R00897, EC 2.5.1.47). Catalysed by cysteine synthase: HR49_23385.

## Reductive pentose phosphate cycle (Calvin cycle) (module M00165, partly present)
1. CO2 + D-Ribulose 1,5-bisphosphate => 3-Phospho-D-glycerate. Reaction R00024. No gene is listed for this step.
2. 3-Phospho-D-glycerate <=> 3-Phospho-D-glyceroyl phosphate. Reaction R01512 (pgk), as in step 3 of module M00002.
3. 3-Phospho-D-glyceroyl phosphate <=> D-Glyceraldehyde 3-phosphate. Reaction R01061 (HR49_04650, HR49_06475), as in step 2 of module M00002. Alternatively: Reaction R01063 (HR49_06475), as in step 2 of module M00002.
4. D-Glyceraldehyde 3-phosphate <=> Glycerone phosphate. Reaction R01015 (tpiA), as in step 1 of module M00002.
5. D-Glyceraldehyde 3-phosphate + Glycerone phosphate <=> D-Fructose 1,6-bisphosphate. D-Fructose 1,6-bisphosphate <=> Glycerone phosphate + D-Glyceraldehyde 3-phosphate (R01068, EC 4.1.2.13). Catalysed by fructose-bisphosphate aldolase, class II: HR49_21115.
6. D-Fructose 1,6-bisphosphate => D-Fructose 6-phosphate. D-Fructose 1,6-bisphosphate + H2O <=> D-Fructose 6-phosphate + Orthophosphate (R00762, EC 3.1.3.11). Catalysed by fructose-1,6-bisphosphatase II: glpX (HR49_21100).
7. D-Fructose 6-phosphate + D-Glyceraldehyde 3-phosphate <=> D-Erythrose 4-phosphate + D-Xylulose 5-phosphate. Reaction R01067 (HR49_17790), as in step 1 of module M00007.
8. D-Erythrose 4-phosphate + Glycerone phosphate => Sedoheptulose 1,7-bisphosphate. Sedoheptulose 1,7-bisphosphate <=> Glycerone phosphate + D-Erythrose 4-phosphate (R01829, EC 4.1.2.13). Catalysed by fructose-bisphosphate aldolase, class II: HR49_21115.
9. From the product of step 7: D-Erythrose 4-phosphate + D-Fructose 6-phosphate <=> Sedoheptulose 7-phosphate + D-Glyceraldehyde 3-phosphate. Reaction R08575 (HR49_21110), as in step 2 of module M00007.
10. From the product of step 8: Sedoheptulose 1,7-bisphosphate => Sedoheptulose 7-phosphate. Reaction R01845. No gene is listed for this step.
11. Sedoheptulose 7-phosphate + D-Glyceraldehyde 3-phosphate <=> D-Ribose 5-phosphate + D-Xylulose 5-phosphate. Reaction R01641 (HR49_17790), as in step 3 of module M00007.
12. D-Ribose 5-phosphate <=> D-Ribulose 5-phosphate. Reaction R01056 (HR49_21015), as in step 5 of module M00007.
13. From the product of step 11: D-Xylulose 5-phosphate <=> D-Ribulose 5-phosphate. Reaction R01529 (HR49_18755), as in step 4 of module M00007.
14. D-Ribulose 5-phosphate => D-Ribulose 1,5-bisphosphate. Reaction R01523. No gene is listed for this step.

## Glycolysis (Embden-Meyerhof pathway), glucose => pyruvate (module M00001, partly present)
1. alpha-D-Glucose => alpha-D-Glucose 6-phosphate. ATP + alpha-D-Glucose <=> ADP + alpha-D-Glucose 6-phosphate (R01786, EC 2.7.1.2). Catalysed by glucokinase: HR49_19870.
2. alpha-D-Glucose 6-phosphate <=> D-Fructose 6-phosphate. Reaction R13199. No gene is listed for this step.
3. D-Fructose 6-phosphate => D-Fructose 1,6-bisphosphate. ATP + D-Fructose 6-phosphate <=> ADP + D-Fructose 1,6-bisphosphate (R00756, EC 2.7.1.11). Catalysed by 6-phosphofructokinase 1: HR49_06385.
4. D-Fructose 1,6-bisphosphate <=> Glycerone phosphate + D-Glyceraldehyde 3-phosphate. Reaction R01068 (HR49_21115), as in step 5 of module M00165.
5. Glycerone phosphate <=> D-Glyceraldehyde 3-phosphate. Reaction R01015 (tpiA), as in step 1 of module M00002.
6. D-Glyceraldehyde 3-phosphate <=> 3-Phospho-D-glyceroyl phosphate. Reaction R01061 (HR49_04650, HR49_06475), as in step 2 of module M00002. Alternatively: Reaction R01063 (HR49_06475), as in step 2 of module M00002.
7. 3-Phospho-D-glyceroyl phosphate <=> 3-Phospho-D-glycerate. Reaction R01512 (pgk), as in step 3 of module M00002.
8. 3-Phospho-D-glycerate <=> 2-Phospho-D-glycerate. Reaction R01518 (HR49_13195, HR49_13530, HR49_04665), as in step 4 of module M00002.
9. 2-Phospho-D-glycerate <=> Phosphoenolpyruvate. Reaction R00658 (eno), as in step 5 of module M00002.
10. Phosphoenolpyruvate => Pyruvate. Reaction R00200 (HR49_06390), as in step 6 of module M00002.

## Reductive citrate cycle (Arnon-Buchanan cycle) (module M00173, partly present)
1. Acetyl-CoA <=> Pyruvate. 2 Reduced ferredoxin + Acetyl-CoA + CO2 + 2 H+ <=> 2 Oxidized ferredoxin + Pyruvate + CoA (R01196, EC 1.2.7.11). Catalysed by 2-oxoglutarate/2-oxoacid ferredoxin oxidoreductase subunit alpha: HR49_18030; 2-oxoglutarate/2-oxoacid ferredoxin oxidoreductase subunit beta: HR49_18025.
2. Pyruvate => Phosphoenolpyruvate. Reaction R00199 or R00206. No gene is listed for this step.
3. Phosphoenolpyruvate => Oxaloacetate. Reaction R00345. No gene is listed for this step.
- Alternative to steps 2-3: Pyruvate => Oxaloacetate. ATP + Pyruvate + HCO3- <=> ADP + Orthophosphate + Oxaloacetate (R00344, EC 6.4.1.1). Catalysed by pyruvate carboxylase: HR49_19245.
4. Oxaloacetate <=> (S)-Malate. Reaction R00342 (HR49_06415, HR49_15565), as in step 10 of module M00009.
5. (S)-Malate <=> Fumarate. Reaction R01082 (HR49_03790, HR49_14345), as in step 9 of module M00009.
6. Fumarate <=> Succinate. Reaction R02164 (sdhA, sdhB, HR49_06730), as in step 8 of module M00009.
7. Succinate <=> Succinyl-CoA. Reaction R00405 (HR49_18580, sucC), as in step 7 of module M00009.
8. Succinyl-CoA <=> 2-Oxoglutarate. Reaction R01197 (HR49_18030, HR49_18025), as in the alternative to steps 4-5 of module M00009.
9. 2-Oxoglutarate <=> Isocitrate. Reaction R00267 (HR49_06410), as in step 3 of module M00009.
10. Isocitrate => cis-Aconitate. Reaction R01900 (HR49_11305), as in step 2 of module M00009.
11. cis-Aconitate => Citrate. Reaction R01325 (HR49_11305), as in step 2 of module M00009.
12. Citrate => (3S)-Citryl-CoA. Reaction R01322. No gene is listed for this step.
13. (3S)-Citryl-CoA => Oxaloacetate + Acetyl-CoA. Reaction R00354. No gene is listed for this step.

## Pentose phosphate pathway (Pentose phosphate cycle) (module M00004, partly present)
1. beta-D-Glucose 6-phosphate => D-Glucono-1,5-lactone 6-phosphate. Reaction R02736 or R10907. No gene is listed for this step.
2. D-Glucono-1,5-lactone 6-phosphate => 6-Phospho-D-gluconate. Reaction R02035. No gene is listed for this step.
3. 6-Phospho-D-gluconate => D-Ribulose 5-phosphate. 6-Phospho-D-gluconate + NADP+ <=> D-Ribulose 5-phosphate + CO2 + NADPH + H+ (R01528, EC 1.1.1.44). Catalysed by 6-phosphogluconate dehydrogenase: HR49_00350. Alternatively: 6-Phospho-D-gluconate + NAD+ <=> D-Ribulose 5-phosphate + CO2 + NADH + H+ (R10221, EC 1.1.1.343). Catalysed by 6-phosphogluconate dehydrogenase: HR49_00350.
4. D-Ribulose 5-phosphate <=> D-Xylulose 5-phosphate. Reaction R01529 (HR49_18755), as in step 4 of module M00007.
5. From the product of step 3: D-Ribulose 5-phosphate <=> D-Ribose 5-phosphate. Reaction R01056 (HR49_21015), as in step 5 of module M00007.
6. D-Ribose 5-phosphate + D-Xylulose 5-phosphate <=> Sedoheptulose 7-phosphate + D-Glyceraldehyde 3-phosphate. Reaction R01641 (HR49_17790), as in step 3 of module M00007.
7. Sedoheptulose 7-phosphate + D-Glyceraldehyde 3-phosphate <=> D-Erythrose 4-phosphate + D-Fructose 6-phosphate. Reaction R08575 (HR49_21110), as in step 2 of module M00007.
8. D-Erythrose 4-phosphate + D-Xylulose 5-phosphate <=> D-Fructose 6-phosphate + D-Glyceraldehyde 3-phosphate. Reaction R01067 (HR49_17790), as in step 1 of module M00007.
9. D-Fructose 6-phosphate <=> alpha-D-Glucose 6-phosphate. Reaction R13199. No gene is listed for this step.
10. alpha-D-Glucose 6-phosphate => beta-D-Glucose 6-phosphate. Reaction R02739. No gene is listed for this step.

## Propanoyl-CoA metabolism, propanoyl-CoA => succinyl-CoA (module M00741, partly present)
1. Propanoyl-CoA => (S)-Methylmalonyl-CoA. ATP + Propanoyl-CoA + HCO3- <=> ADP + Orthophosphate + (S)-Methylmalonyl-CoA (R01859, EC 6.4.1.3). Catalysed by propionyl-CoA carboxylase beta subunit: HR49_09050.
2. (S)-Methylmalonyl-CoA => (R)-Methylmalonyl-CoA. (R)-Methylmalonyl-CoA <=> (S)-Methylmalonyl-CoA (R02765, EC 5.1.99.1). Catalysed by methylmalonyl-CoA/ethylmalonyl-CoA epimerase: HR49_09045.
3. (R)-Methylmalonyl-CoA <=> Succinyl-CoA (R00833, EC 5.4.99.2). Catalysed by methylmalonyl-CoA mutase: HR49_09020, HR49_09025.

## Further reactions
- Acetyl-CoA => Malonyl-CoA. ATP + Acetyl-CoA + HCO3- <=> ADP + Orthophosphate + Malonyl-CoA (R00742, EC 6.4.1.2). Catalysed by acetyl-CoA carboxylase, biotin carboxylase subunit: HR49_08885, HR49_21575; acetyl-CoA carboxylase carboxyl transferase subunit alpha: HR49_06380, HR49_12045; acetyl-CoA carboxylase carboxyl transferase subunit beta: HR49_06375, HR49_12050; acetyl-CoA carboxylase biotin carboxyl carrier protein: HR49_08880, HR49_21570.
- Crotonoyl-CoA <=> (S)-3-Hydroxybutanoyl-CoA. (S)-3-Hydroxybutanoyl-CoA <=> Crotonoyl-CoA + H2O (R03026, EC 4.2.1.150). Catalysed by short-chain-enoyl-CoA hydratase: HR49_21510, HR49_21560.
- (S)-3-Hydroxybutanoyl-CoA <=> Acetoacetyl-CoA. (S)-3-Hydroxybutanoyl-CoA + NAD+ <=> Acetoacetyl-CoA + NADH + H+ (R01975, EC 1.1.1.35). Catalysed by 3-hydroxyacyl-CoA dehydrogenase: HR49_05035.
- Acetoacetyl-CoA <=> Acetyl-CoA. 2 Acetyl-CoA <=> CoA + Acetoacetyl-CoA (R00238, EC 2.3.1.9). Catalysed by acetyl-CoA C-acetyltransferase: HR49_17735, HR49_21165.
- (R)-3-Hydroxybutanoyl-CoA <=> Crotonoyl-CoA. (R)-3-Hydroxybutanoyl-CoA <=> Crotonoyl-CoA + H2O (R03027, EC 4.2.1.55). Catalysed by 3-hydroxybutyryl-CoA dehydratase: HR49_06420, HR49_12285.
- (2S)-Ethylmalonyl-CoA <=> (2R)-Ethylmalonyl-CoA (R09979, EC 5.1.99.1). Catalysed by methylmalonyl-CoA/ethylmalonyl-CoA epimerase: HR49_09045.
- Hydrogen peroxide => Oxygen. 2 Hydrogen peroxide <=> Oxygen + 2 H2O (R00009, EC 1.11.1.6). Catalysed by catalase: HR49_02990, HR49_04130, HR49_19785, HR49_22770.
- Glycine => L-Serine. 5,10-Methylenetetrahydrofolate + Glycine + H2O <=> Tetrahydrofolate + L-Serine (R00945, EC 2.1.2.1). Catalysed by glycine hydroxymethyltransferase: HR49_21005.
- (S)-Malate <=> Pyruvate. (S)-Malate + NAD+ <=> Pyruvate + CO2 + NADH + H+ (R00214, EC 1.1.1.38). Catalysed by malate dehydrogenase (oxaloacetate-decarboxylating): HR49_15440.
- Acetyl phosphate <=> Acetyl-CoA. Acetyl-CoA + Orthophosphate <=> CoA + Acetyl phosphate (R00230, EC 2.3.1.8). Catalysed by putative phosphotransacetylase: HR49_15580, HR49_15585.
- Acetate => Acetyl-CoA. ATP + Acetate + CoA <=> AMP + Diphosphate + Acetyl-CoA (R00235, EC 6.2.1.1). Catalysed by acetyl-CoA synthetase: HR49_01185, HR49_06175, HR49_06305.
- Formate + Tetrahydrofolate => 10-Formyltetrahydrofolate. Tetrahydrofolate + Formate + ATP <=> ADP + Orthophosphate + 10-Formyltetrahydrofolate (R00943, EC 6.3.4.3). Catalysed by formate--tetrahydrofolate ligase: HR49_15210.
- 10-Formyltetrahydrofolate => 5,10-Methenyltetrahydrofolate. 5,10-Methenyltetrahydrofolate + H2O <=> 10-Formyltetrahydrofolate + H+ (R01655, EC 3.5.4.9). Catalysed by methylenetetrahydrofolate dehydrogenase (NADP+) / methenyltetrahydrofolate cyclohydrolase: HR49_08920.
- 5,10-Methenyltetrahydrofolate => 5,10-Methylenetetrahydrofolate. 5,10-Methylenetetrahydrofolate + NADP+ <=> 5,10-Methenyltetrahydrofolate + NADPH (R01220, EC 1.5.1.5). Catalysed by methylenetetrahydrofolate dehydrogenase (NADP+) / methenyltetrahydrofolate cyclohydrolase: HR49_08920.
- Propanoyl-CoA => Propenoyl-CoA. Electron-transferring flavoprotein + Propanoyl-CoA <=> Reduced electron-transferring flavoprotein + Propenoyl-CoA (R04432, EC 1.3.8.1). Catalysed by butyryl-CoA dehydrogenase: HR49_21150.
- 3-Oxopropanoate => Acetyl-CoA. 3-Oxopropanoate + CoA + NAD+ <=> Acetyl-CoA + CO2 + NADH + H+ (R00705, EC 1.2.1.18, 1.2.1.27). Catalysed by malonate-semialdehyde dehydrogenase (acetylating) / methylmalonate-semialdehyde dehydrogenase: HR49_16390, HR49_19650, HR49_21460.
- 3-Oxopropanoate => Acetyl-CoA. 3-Oxopropanoate + CoA + NADP+ <=> Acetyl-CoA + CO2 + NADPH + H+ (R00706, EC 1.2.1.18). Catalysed by malonate-semialdehyde dehydrogenase (acetylating) / methylmalonate-semialdehyde dehydrogenase: HR49_16390, HR49_19650, HR49_21460.
- Oxaloacetate => Phosphoenolpyruvate. ATP + Oxaloacetate <=> ADP + Phosphoenolpyruvate + CO2 (R00341, EC 4.1.1.49). Catalysed by phosphoenolpyruvate carboxykinase (ATP): HR49_05890.
- D-Ribose 5-phosphate <=> 5-Phospho-alpha-D-ribose 1-diphosphate. ATP + D-Ribose 5-phosphate <=> AMP + 5-Phospho-alpha-D-ribose 1-diphosphate (R01049, EC 2.7.6.1). Catalysed by ribose-phosphate pyrophosphokinase: HR49_23510.
- 2-Methylcitrate => (Z)-But-2-ene-1,2,3-tricarboxylate. 2-Methylcitrate <=> (Z)-But-2-ene-1,2,3-tricarboxylate + H2O (R04424, EC 4.2.1.79). Catalysed by 2-methylcitrate dehydratase: prpD (HR49_11760).
- Pyruvate => Acetyl-CoA. Pyruvate + CoA + NAD+ <=> Acetyl-CoA + CO2 + NADH + H+ (R00209, EC 1.2.1.104). Catalysed by pyruvate dehydrogenase E1 component subunit alpha: HR49_19390; pyruvate dehydrogenase E1 component subunit beta: HR49_19385; dihydrolipoyl dehydrogenase: HR49_09000, HR49_19375, HR49_19780; pyruvate dehydrogenase E2 component (dihydrolipoyllysine-residue acetyltransferase): HR49_19380.
- Butanoyl-CoA => Crotonoyl-CoA. Butanoyl-CoA + FAD <=> FADH2 + Crotonoyl-CoA (R01175, EC 1.3.8.1). Catalysed by butyryl-CoA dehydrogenase: HR49_21150.
- (S)-3-Hydroxybutanoyl-CoA <=> Acetoacetyl-CoA. (S)-3-Hydroxybutanoyl-CoA + NADP+ <=> Acetoacetyl-CoA + NADPH + H+ (R01976, EC 1.1.1.157). Catalysed by 3-hydroxybutyryl-CoA dehydrogenase: HR49_21160.
- 2-Oxoglutarate => Succinyl-CoA. 2-Oxoglutarate + CoA + NAD+ <=> Succinyl-CoA + CO2 + NADH + H+ (R08549, EC 1.2.1.105). Catalysed by 2-oxoglutarate dehydrogenase E1 component: HR49_12700; dihydrolipoyl dehydrogenase: HR49_09000, HR49_19375, HR49_19780; 2-oxoglutarate dehydrogenase E2 component (dihydrolipoamide succinyltransferase): HR49_12695.
- L-Serine => Ammonia + Pyruvate. L-Serine <=> Pyruvate + Ammonia (R00220, EC 4.3.1.17, 4.3.1.19). Catalysed by L-serine dehydratase: HR49_18700, HR49_18705; threonine dehydratase: HR49_21355.
- Ammonia => Carbamoyl phosphate. ATP + Ammonia + HCO3- <=> ADP + Carbamoyl phosphate + H2O (R00150, EC 2.7.2.2). Catalysed by carbamate kinase: HR49_12195, HR49_16120.
- Formate => CO2. Formate + NAD+ <=> H+ + CO2 + NADH (R00519, EC 1.17.1.9). Catalysed by formate dehydrogenase major subunit: HR49_09860.
- D-Gluconic acid => 6-Phospho-D-gluconate. ATP + D-Gluconic acid <=> ADP + 6-Phospho-D-gluconate (R01737, EC 2.7.1.12). Catalysed by gluconokinase: HR49_00360.
- Formaldehyde => Formate. S-Formylglutathione + H2O <=> Formate + Glutathione (R00527, EC 3.1.2.12). Catalysed by S-formylglutathione hydrolase: HR49_12010.
- Formaldehyde => Formate. S-(Hydroxymethyl)glutathione + NAD+ <=> S-Formylglutathione + NADH + H+ (R06983, EC 1.1.1.284). Catalysed by S-(hydroxymethyl)glutathione dehydrogenase / alcohol dehydrogenase: HR49_12015, HR49_13475.
- Formamide => Formate + Ammonia. Formamide + H2O <=> Formate + Ammonia (R00524, EC 3.5.1.49). Catalysed by formamidase: HR49_22885.

## Other genes on the map
- HR49_11765: methylisocitrate lyase [K03417; EC 4.1.3.30]

## Modules complete in this genome
- Serine biosynthesis, glycerate-3P => serine (M00020)
- Cysteine biosynthesis, serine => cysteine (M00021)
- Citrate cycle, first carbon oxidation, oxaloacetate => 2-oxoglutarate (M00010)
- Citrate cycle, second carbon oxidation, 2-oxoglutarate => oxaloacetate (M00011)
- Glyoxylate cycle (M00012)
- Glycolysis, core module involving three-carbon compounds (M00002)
- PRPP biosynthesis, ribose-5P => PRPP (M00005)
- Pentose phosphate pathway, non-oxidative phase, fructose-6P => ribose-5P (M00007)
- Citrate cycle (TCA cycle, Krebs cycle) (M00009)
- Glycine cleavage system (M00621)
- Pyruvate oxidation, pyruvate => acetyl-CoA (M00307)
- Methylcitrate cycle (M00982)
